One subsystem of O_786 (SysBioChalmers/EnzymeConstrained_humanModels), a genome-scale metabolic model of Homo sapiens: 1747 reactions and 337 genes (part 3 of 9).

387. HMR_5623
   glutamine [extracellular] + Na+ [extracellular] + tyrosine [cytosol] -> glutamine [cytosol] + Na+ [cytosol] + tyrosine [extracellular]
   Genes: SLC7A6 or SLC7A5
   Evidence: PMID 14770309, 14770310

388. HMR_5709
   cysteine [extracellular] + glutamine [cytosol] + Na+ [extracellular] -> cysteine [cytosol] + glutamine [extracellular] + Na+ [cytosol]
   Genes: SLC7A6 or SLC1A5 or SLC1A4
   Evidence: PMID 14770309, 14770310

389. HMR_5553
   cysteine [cytosol] + valine [extracellular] <-> cysteine [extracellular] + valine [cytosol]
   Genes: SLC7A5
   Evidence: PMID 14770309, 14770310

390. HMR_5554
   cysteine [cytosol] + threonine [extracellular] <-> cysteine [extracellular] + threonine [cytosol]
   Genes: SLC7A5
   Evidence: PMID 14770309, 14770310

391. HMR_5555
   cysteine [cytosol] + homoserine [extracellular] <-> cysteine [extracellular] + homoserine [cytosol]
   Genes: SLC7A5
   Evidence: PMID 14770309, 14770310

392. HMR_5556
   cysteine [cytosol] + isoleucine [extracellular] <-> cysteine [extracellular] + isoleucine [cytosol]
   Genes: SLC7A5
   Evidence: PMID 14770309, 14770310

393. HMR_5707
   cysteine [extracellular] + glycine [cytosol] + Na+ [extracellular] -> cysteine [cytosol] + glycine [extracellular] + Na+ [cytosol]
   Genes: SLC7A6
   Evidence: PMID 14770309, 14770310

394. HMR_5594
   cysteine [cytosol] + glycine [extracellular] + Na+ [extracellular] -> cysteine [extracellular] + glycine [cytosol] + Na+ [cytosol]
   Genes: SLC7A6 or SLC7A5
   Evidence: PMID 14770309, 14770310

395. HMR_5710
   cysteine [extracellular] + Na+ [extracellular] + serine [cytosol] -> cysteine [cytosol] + Na+ [cytosol] + serine [extracellular]
   Genes: SLC7A6 or SLC1A5 or SLC1A4
   Evidence: PMID 14770309, 14770310

396. HMR_5624
   cysteine [cytosol] + glutamine [extracellular] + Na+ [extracellular] -> cysteine [extracellular] + glutamine [cytosol] + Na+ [cytosol]
   Genes: SLC7A6 or SLC1A5
   Evidence: PMID 14770309, 14770310

397. HMR_5711
   cysteine [extracellular] + methionine [cytosol] + Na+ [extracellular] -> cysteine [cytosol] + methionine [extracellular] + Na+ [cytosol]
   Genes: SLC7A6
   Evidence: PMID 14770309, 14770310

398. HMR_5639
   cysteine [cytosol] + Na+ [extracellular] + serine [extracellular] -> cysteine [extracellular] + Na+ [cytosol] + serine [cytosol]
   Genes: SLC7A6 or SLC1A5 or SLC1A4
   Evidence: PMID 14770309, 14770310

399. HMR_5712
   cysteine [extracellular] + Na+ [extracellular] + tryptophan [cytosol] -> cysteine [cytosol] + Na+ [cytosol] + tryptophan [extracellular]
   Genes: SLC7A6
   Evidence: PMID 14770309, 14770310

400. HMR_5654
   cysteine [cytosol] + methionine [extracellular] + Na+ [extracellular] -> cysteine [extracellular] + methionine [cytosol] + Na+ [cytosol]
   Genes: SLC7A6 or SLC7A5
   Evidence: PMID 14770309, 14770310

401. HMR_5713
   cysteine [extracellular] + Na+ [extracellular] + phenylalanine [cytosol] -> cysteine [cytosol] + Na+ [cytosol] + phenylalanine [extracellular]
   Genes: SLC7A6
   Evidence: PMID 14770309, 14770310

402. HMR_5669
   cysteine [cytosol] + Na+ [extracellular] + tryptophan [extracellular] -> cysteine [extracellular] + Na+ [cytosol] + tryptophan [cytosol]
   Genes: SLC7A6 or SLC7A5
   Evidence: PMID 14770309, 14770310

403. HMR_5714
   cysteine [extracellular] + Na+ [extracellular] + tyrosine [cytosol] -> cysteine [cytosol] + Na+ [cytosol] + tyrosine [extracellular]
   Genes: SLC7A6
   Evidence: PMID 14770309, 14770310

404. HMR_5684
   cysteine [cytosol] + Na+ [extracellular] + phenylalanine [extracellular] -> cysteine [extracellular] + Na+ [cytosol] + phenylalanine [cytosol]
   Genes: SLC7A6
   Evidence: PMID 14770309, 14770310

405. HMR_5715
   cysteine [extracellular] + leucine [cytosol] + Na+ [extracellular] -> cysteine [cytosol] + leucine [extracellular] + Na+ [cytosol]
   Genes: SLC7A6
   Evidence: PMID 14770309, 14770310

406. HMR_5699
   cysteine [cytosol] + Na+ [extracellular] + tyrosine [extracellular] -> cysteine [extracellular] + Na+ [cytosol] + tyrosine [cytosol]
   Genes: SLC7A6
   Evidence: PMID 14770309, 14770310

407. HMR_5716
   cysteine [extracellular] + Na+ [extracellular] + proline [cytosol] -> cysteine [cytosol] + Na+ [cytosol] + proline [extracellular]
   Genes: SLC7A6
   Evidence: PMID 14770309, 14770310

408. HMR_5730
   cysteine [cytosol] + leucine [extracellular] + Na+ [extracellular] -> cysteine [extracellular] + leucine [cytosol] + Na+ [cytosol]
   Genes: SLC7A6
   Evidence: PMID 14770309, 14770310

409. HMR_5718
   cysteine [extracellular] + Na+ [extracellular] + valine [cytosol] -> cysteine [cytosol] + Na+ [cytosol] + valine [extracellular]
   Genes: SLC7A6
   Evidence: PMID 14770309, 14770310

410. HMR_5745
   cysteine [cytosol] + Na+ [extracellular] + proline [extracellular] -> cysteine [extracellular] + Na+ [cytosol] + proline [cytosol]
   Genes: SLC7A6
   Evidence: PMID 14770309, 14770310

411. HMR_5719
   cysteine [extracellular] + Na+ [extracellular] + threonine [cytosol] -> cysteine [cytosol] + Na+ [cytosol] + threonine [extracellular]
   Genes: SLC7A6 or SLC1A5 or SLC1A4 or SLC7A11
   Evidence: PMID 14770309, 14770310

412. HMR_5775
   cysteine [cytosol] + Na+ [extracellular] + valine [extracellular] -> cysteine [extracellular] + Na+ [cytosol] + valine [cytosol]
   Genes: SLC7A6
   Evidence: PMID 14770309, 14770310

413. HMR_5720
   cysteine [extracellular] + homoserine [cytosol] + Na+ [extracellular] -> cysteine [cytosol] + homoserine [extracellular] + Na+ [cytosol]
   Genes: SLC7A6
   Evidence: PMID 14770309, 14770310

414. HMR_5790
   cysteine [cytosol] + Na+ [extracellular] + threonine [extracellular] -> cysteine [extracellular] + Na+ [cytosol] + threonine [cytosol]
   Genes: SLC7A6 or SLC1A5 or SLC1A4
   Evidence: PMID 14770309, 14770310

415. HMR_5721
   cysteine [extracellular] + isoleucine [cytosol] + Na+ [extracellular] -> cysteine [cytosol] + isoleucine [extracellular] + Na+ [cytosol]
   Genes: SLC7A6
   Evidence: PMID 14770309, 14770310

416. HMR_5805
   cysteine [cytosol] + homoserine [extracellular] + Na+ [extracellular] -> cysteine [extracellular] + homoserine [cytosol] + Na+ [cytosol]
   Genes: SLC7A6
   Evidence: PMID 14770309, 14770310

417. HMR_5867
   cysteine [extracellular] + lysine [cytosol] + Na+ [extracellular] -> cysteine [cytosol] + lysine [extracellular] + Na+ [cytosol]
   Genes: SLC7A6
   Evidence: PMID 14770309, 14770310

418. HMR_5820
   cysteine [cytosol] + isoleucine [extracellular] + Na+ [extracellular] -> cysteine [extracellular] + isoleucine [cytosol] + Na+ [cytosol]
   Genes: SLC7A6
   Evidence: PMID 14770309, 14770310

419. HMR_5868
   arginine [cytosol] + cysteine [extracellular] + Na+ [extracellular] -> arginine [extracellular] + cysteine [cytosol] + Na+ [cytosol]
   Genes: SLC7A6
   Evidence: PMID 14770309, 14770310

420. Transport of L-Cysteine with Symport of Sodium And Antiport of Proton by Snat5 Transporter
   cysteine [extracellular] + H+ [cytosol] + Na+ [extracellular] <-> cysteine [cytosol] + H+ [extracellular] + Na+ [cytosol]
   Genes: SLC38A5
   Evidence: PMID 12845534, 18195088

421. HMR_5869
   cysteine [extracellular] + Na+ [extracellular] + ornithine [cytosol] -> cysteine [cytosol] + Na+ [cytosol] + ornithine [extracellular]
   Genes: SLC7A6
   Evidence: PMID 14770309, 14770310

422. HMR_5094
   ornithine [extracellular] -> ornithine [cytosol]
   Genes: SLC7A1
   Evidence: PMID 14770310, 11004451, 15465786, 16082501, 17466261, 7718542, 10049700, 10072483, 10391915, 10574970, 11311135, 11389679, 11557028, 11564694, 11742812, 11827462, 12117417, 12824232, 14574404, 7690540, 9751058, 9759917, 12883891, 16288981, 1904693, 4424190, 6432599, 9868191

423. HMR_5829
   glycine [extracellular] + Na+ [extracellular] + ornithine [cytosol] -> glycine [cytosol] + Na+ [cytosol] + ornithine [extracellular]
   Genes: SLC7A6
   Evidence: PMID 14770309, 14770310

424. HMR_5632
   glycine [cytosol] + Na+ [extracellular] + serine [extracellular] -> glycine [extracellular] + Na+ [cytosol] + serine [cytosol]
   Genes: SLC7A6 or SLC7A5
   Evidence: PMID 14770309, 14770310

425. HMR_5589
   glycine [extracellular] + Na+ [extracellular] + serine [cytosol] -> glycine [cytosol] + Na+ [cytosol] + serine [extracellular]
   Genes: SLC7A6 or SLC7A5
   Evidence: PMID 14770309, 14770310

426. HMR_5647
   glycine [cytosol] + methionine [extracellular] + Na+ [extracellular] -> glycine [extracellular] + methionine [cytosol] + Na+ [cytosol]
   Genes: SLC7A6 or SLC7A5
   Evidence: PMID 14770309, 14770310

427. HMR_5590
   glycine [extracellular] + methionine [cytosol] + Na+ [extracellular] -> glycine [cytosol] + methionine [extracellular] + Na+ [cytosol]
   Genes: SLC7A6 or SLC7A5
   Evidence: PMID 14770309, 14770310

428. HMR_5662
   glycine [cytosol] + Na+ [extracellular] + tryptophan [extracellular] -> glycine [extracellular] + Na+ [cytosol] + tryptophan [cytosol]
   Genes: SLC7A6 or SLC7A5
   Evidence: PMID 14770309, 14770310

429. HMR_5591
   glycine [extracellular] + Na+ [extracellular] + tryptophan [cytosol] -> glycine [cytosol] + Na+ [cytosol] + tryptophan [extracellular]
   Genes: SLC7A6 or SLC7A5
   Evidence: PMID 14770309, 14770310

430. HMR_5677
   glycine [cytosol] + Na+ [extracellular] + phenylalanine [extracellular] -> glycine [extracellular] + Na+ [cytosol] + phenylalanine [cytosol]
   Genes: SLC7A6
   Evidence: PMID 14770309, 14770310

431. HMR_5592
   glycine [extracellular] + Na+ [extracellular] + phenylalanine [cytosol] -> glycine [cytosol] + Na+ [cytosol] + phenylalanine [extracellular]
   Genes: SLC7A6 or SLC7A5
   Evidence: PMID 14770309, 14770310

432. HMR_5692
   glycine [cytosol] + Na+ [extracellular] + tyrosine [extracellular] -> glycine [extracellular] + Na+ [cytosol] + tyrosine [cytosol]
   Genes: SLC7A6
   Evidence: PMID 14770309, 14770310

433. HMR_5593
   glycine [extracellular] + Na+ [extracellular] + tyrosine [cytosol] -> glycine [cytosol] + Na+ [cytosol] + tyrosine [extracellular]
   Genes: SLC7A6 or SLC7A5
   Evidence: PMID 14770309, 14770310

434. HMR_5722
   glycine [cytosol] + leucine [extracellular] + Na+ [extracellular] -> glycine [extracellular] + leucine [cytosol] + Na+ [cytosol]
   Genes: SLC7A6
   Evidence: PMID 14770309, 14770310

435. HMR_5595
   glycine [extracellular] + leucine [cytosol] + Na+ [extracellular] -> glycine [cytosol] + leucine [extracellular] + Na+ [cytosol]
   Genes: SLC7A6 or SLC7A5
   Evidence: PMID 14770309, 14770310

436. HMR_5737
   glycine [cytosol] + Na+ [extracellular] + proline [extracellular] -> glycine [extracellular] + Na+ [cytosol] + proline [cytosol]
   Genes: SLC7A6
   Evidence: PMID 14770309, 14770310

437. HMR_5596
   glycine [extracellular] + Na+ [extracellular] + proline [cytosol] -> glycine [cytosol] + Na+ [cytosol] + proline [extracellular]
   Genes: SLC7A6 or SLC7A5
   Evidence: PMID 14770309, 14770310

438. HMR_5767
   glycine [cytosol] + Na+ [extracellular] + valine [extracellular] -> glycine [extracellular] + Na+ [cytosol] + valine [cytosol]
   Genes: SLC7A6
   Evidence: PMID 14770309, 14770310

439. HMR_5598
   glycine [extracellular] + Na+ [extracellular] + valine [cytosol] -> glycine [cytosol] + Na+ [cytosol] + valine [extracellular]
   Genes: SLC7A6 or SLC7A5
   Evidence: PMID 14770309, 14770310

440. HMR_5782
   glycine [cytosol] + Na+ [extracellular] + threonine [extracellular] -> glycine [extracellular] + Na+ [cytosol] + threonine [cytosol]
   Genes: SLC7A6
   Evidence: PMID 14770309, 14770310

441. HMR_5599
   glycine [extracellular] + Na+ [extracellular] + threonine [cytosol] -> glycine [cytosol] + Na+ [cytosol] + threonine [extracellular]
   Genes: SLC7A6 or SLC7A5
   Evidence: PMID 14770309, 14770310

442. HMR_5797
   glycine [cytosol] + homoserine [extracellular] + Na+ [extracellular] -> glycine [extracellular] + homoserine [cytosol] + Na+ [cytosol]
   Genes: SLC7A6
   Evidence: PMID 14770309, 14770310

443. HMR_5600
   glycine [extracellular] + homoserine [cytosol] + Na+ [extracellular] -> glycine [cytosol] + homoserine [extracellular] + Na+ [cytosol]
   Genes: SLC7A6 or SLC7A5
   Evidence: PMID 14770309, 14770310

444. HMR_5812
   glycine [cytosol] + isoleucine [extracellular] + Na+ [extracellular] -> glycine [extracellular] + isoleucine [cytosol] + Na+ [cytosol]
   Genes: SLC7A6
   Evidence: PMID 14770309, 14770310

445. HMR_5601
   glycine [extracellular] + isoleucine [cytosol] + Na+ [extracellular] -> glycine [cytosol] + isoleucine [extracellular] + Na+ [cytosol]
   Genes: SLC7A6 or SLC7A5
   Evidence: PMID 14770309, 14770310

446. Transport of Glycine   via Proton Symport, Reversible, Lysosomal, EC 2.7.1.31
   glycine [lysosome] + H+ [lysosome] <-> glycine [cytosol] + H+ [cytosol]
   Genes: SLC36A1
   Evidence: PMID 11390972, 11959859

447. Hydrolysis of Glycylycine for Uptake
   H2O + Glycyl-Glycine <-> 2 glycine  (cytosol)
   Genes: CNDP2
   Evidence: PMID 6993048, 4919261, 20178671, 12473676

448. Hydrolysis of Glycylsarcosine for Uptake
   H2O + Glycylsarcosine <-> glycine + sarcosine  (cytosol)
   Genes: TPP1
   Evidence: PMID 6746633, 4778946, 7171621, 3293467

449. Hydrolysis of Glycylproline
   H2O + L-Prolinylglycine <-> glycine + proline  (cytosol)
   Genes: PEPD
   Evidence: PMID 15552267

450. Hydrolysis of Glycylleucine, EC 3.4.11.2
   H2O + Glycylleucine <-> glycine + leucine  (cytosol)
   Genes: CNDP2
   Evidence: PMID 4074331, 964683

451. Hydrolysis of Prolylglycine, EC 3.4.13.18
   H2O + Glycylproline <-> glycine + proline  (cytosol)
   Genes: PEPD
   Evidence: PMID 14580160, 2317925, 18340504

452. HMR_5087
   proline [cytosol] -> proline [extracellular]
   Genes: SLC7A5 or SLC36A1 or SLC7A1 or SLC43A1 or SLC7A7 or SLC43A2
   Evidence: PMID 12930836, 16288981, 911815, 10049700, 10574970, 11389679, 11557028, 11564694, 12824232, 14574404

453. HMR_5322
   Na+ [extracellular] + proline [extracellular] -> Na+ [cytosol] + proline [cytosol]
   Genes: SLC38A1 or SLC38A2
   Evidence: PMID 12845534, 10823827, 11452978, 15632147

454. HMR_5506
   proline [cytosol] + serine [extracellular] <-> proline [extracellular] + serine [cytosol]
   Genes: SLC7A5
   Evidence: PMID 14770309, 14770310

455. HMR_5517
   methionine [cytosol] + proline [extracellular] <-> methionine [extracellular] + proline [cytosol]
   Genes: SLC7A5
   Evidence: PMID 14770309, 14770310

456. HMR_5324
   methionine [extracellular] + Na+ [extracellular] -> methionine [cytosol] + Na+ [cytosol]
   Genes: SLC38A1 or SLC38A2 or SLC22A5
   Evidence: PMID 12845534

457. HMR_5073
   methionine [cytosol] -> methionine [extracellular]
   Genes: SLC7A5 or SLC36A1 or SLC7A1 or SLC43A1 or SLC7A7 or SLC43A2
   Evidence: PMID 12930836, 16288981, 911815, 10049700, 10574970, 11389679, 11557028, 11564694, 12824232, 14574404

458. HMR_5500
   methionine [cytosol] + serine [extracellular] <-> methionine [extracellular] + serine [cytosol]
   Genes: SLC7A5
   Evidence: PMID 14770309, 14770310

459. HMR_5512
   methionine [cytosol] + tryptophan [extracellular] <-> methionine [extracellular] + tryptophan [cytosol]
   Genes: SLC7A5
   Evidence: PMID 14770309, 14770310

460. HMR_5513
   methionine [cytosol] + phenylalanine [extracellular] <-> methionine [extracellular] + phenylalanine [cytosol]
   Genes: SLC7A5
   Evidence: PMID 14770309, 14770310

461. HMR_5514
   methionine [cytosol] + tyrosine [extracellular] <-> methionine [extracellular] + tyrosine [cytosol]
   Genes: SLC7A5
   Evidence: PMID 14770309, 14770310

462. HMR_5516
   leucine [cytosol] + methionine [extracellular] <-> leucine [extracellular] + methionine [cytosol]
   Genes: SLC7A5 and SLC3A2
   Evidence: PMID 14770309, 14770310

463. HMR_5085
   leucine [cytosol] <-> leucine [extracellular]
   Genes: SLC7A5 or SLC36A1 or SLC7A1 or SLC43A1 or SLC7A7 or SLC43A2
   Evidence: PMID 12930836, 16288981, 911815, 10049700, 10574970, 11389679, 11557028, 11564694, 12824232, 14574404

464. HMR_5315
   leucine [extracellular] + Na+ [extracellular] -> leucine [cytosol] + Na+ [cytosol]
   Genes: SLC38A1 or SLC38A2 or SLC7A1 or SLC3A2
   Evidence: PMID 12930836, 17322374

465. HMR_5505
   leucine [cytosol] + serine [extracellular] <-> leucine [extracellular] + serine [cytosol]
   Genes: SLC7A5
   Evidence: PMID 14770309, 14770310

466. HMR_5526
   leucine [cytosol] + tryptophan [extracellular] <-> leucine [extracellular] + tryptophan [cytosol]
   Genes: SLC7A5
   Evidence: PMID 14770309, 14770310

467. HMR_5535
   leucine [cytosol] + phenylalanine [extracellular] <-> leucine [extracellular] + phenylalanine [cytosol]
   Genes: SLC7A5 or ABCA1
   Evidence: PMID 14770309, 14770310

468. HMR_5543
   leucine [cytosol] + tyrosine [extracellular] <-> leucine [extracellular] + tyrosine [cytosol]
   Genes: SLC7A5
   Evidence: PMID 14770309, 14770310

469. HMR_5557
   leucine [cytosol] + proline [extracellular] <-> leucine [extracellular] + proline [cytosol]
   Genes: SLC7A5
   Evidence: PMID 14770309, 14770310

470. HMR_5559
   leucine [cytosol] + valine [extracellular] <-> leucine [extracellular] + valine [cytosol]
   Genes: SLC7A5
   Evidence: PMID 14770309, 14770310

471. HMR_5560
   leucine [cytosol] + threonine [extracellular] <-> leucine [extracellular] + threonine [cytosol]
   Genes: SLC7A5
   Evidence: PMID 14770309, 14770310

472. HMR_5561
   homoserine [cytosol] + leucine [extracellular] <-> homoserine [extracellular] + leucine [cytosol]
   Genes: SLC7A5
   Evidence: PMID 14770309, 14770310

473. HMR_5441
   homoserine [cytosol] <-> homoserine [extracellular]
   Genes: SLC43A1
   Evidence: PMID 12930836, 16288981, 911815, 10049700, 10574970, 11389679, 11557028, 11564694, 12824232, 14574404

474. HMR_5510
   homoserine [cytosol] + serine [extracellular] <-> homoserine [extracellular] + serine [cytosol]
   Genes: SLC7A5
   Evidence: PMID 14770309, 14770310

475. HMR_5521
   homoserine [cytosol] + methionine [extracellular] <-> homoserine [extracellular] + methionine [cytosol]
   Genes: SLC7A5
   Evidence: PMID 14770309, 14770310

476. HMR_5531
   homoserine [cytosol] + tryptophan [extracellular] <-> homoserine [extracellular] + tryptophan [cytosol]
   Genes: SLC7A5 or ABCA1
   Evidence: PMID 14770309, 14770310

477. HMR_5540
   homoserine [cytosol] + phenylalanine [extracellular] <-> homoserine [extracellular] + phenylalanine [cytosol]
   Genes: SLC7A5 or ABCA1
   Evidence: PMID 14770309, 14770310

478. HMR_5548
   homoserine [cytosol] + tyrosine [extracellular] <-> homoserine [extracellular] + tyrosine [cytosol]
   Genes: SLC7A5
   Evidence: PMID 14770309, 14770310

479. HMR_5566
   homoserine [cytosol] + proline [extracellular] <-> homoserine [extracellular] + proline [cytosol]
   Genes: SLC7A5
   Evidence: PMID 14770309, 14770310

480. HMR_5573
   homoserine [cytosol] + valine [extracellular] <-> homoserine [extracellular] + valine [cytosol]
   Genes: SLC7A5
   Evidence: PMID 14770309, 14770310

481. HMR_5575
   homoserine [cytosol] + threonine [extracellular] <-> homoserine [extracellular] + threonine [cytosol]
   Genes: SLC7A5
   Evidence: PMID 14770309, 14770310

482. HMR_5577
   homoserine [cytosol] + isoleucine [extracellular] <-> homoserine [extracellular] + isoleucine [cytosol]
   Genes: SLC7A5
   Evidence: PMID 14770309, 14770310

483. HMR_5799
   glutamine [cytosol] + homoserine [extracellular] + Na+ [extracellular] -> glutamine [extracellular] + homoserine [cytosol] + Na+ [cytosol]
   Genes: SLC7A6
   Evidence: PMID 14770309, 14770310

484. HMR_5625
   glutamine [extracellular] + leucine [cytosol] + Na+ [extracellular] -> glutamine [cytosol] + leucine [extracellular] + Na+ [cytosol]
   Genes: SLC7A6 or SLC7A5
   Evidence: PMID 14770309, 14770310

485. HMR_5724
   glutamine [cytosol] + leucine [extracellular] + Na+ [extracellular] -> glutamine [extracellular] + leucine [cytosol] + Na+ [cytosol]
   Genes: SLC7A6
   Evidence: PMID 14770309, 14770310

486. HMR_5626
   glutamine [extracellular] + Na+ [extracellular] + proline [cytosol] -> glutamine [cytosol] + Na+ [cytosol] + proline [extracellular]
   Genes: SLC7A6 or SLC7A5
   Evidence: PMID 14770309, 14770310

487. HMR_5739
   glutamine [cytosol] + Na+ [extracellular] + proline [extracellular] -> glutamine [extracellular] + Na+ [cytosol] + proline [cytosol]
   Genes: SLC7A6
   Evidence: PMID 14770309, 14770310

488. HMR_5628
   glutamine [extracellular] + Na+ [extracellular] + valine [cytosol] -> glutamine [cytosol] + Na+ [cytosol] + valine [extracellular]
   Genes: SLC7A6 or SLC7A5
   Evidence: PMID 14770309, 14770310

489. HMR_5769
   glutamine [cytosol] + Na+ [extracellular] + valine [extracellular] -> glutamine [extracellular] + Na+ [cytosol] + valine [cytosol]
   Genes: SLC7A6
   Evidence: PMID 14770309, 14770310

490. HMR_5629
   glutamine [extracellular] + Na+ [extracellular] + threonine [cytosol] -> glutamine [cytosol] + Na+ [cytosol] + threonine [extracellular]
   Genes: SLC7A6 or SLC1A5
   Evidence: PMID 14770309, 14770310

491. HMR_5784
   glutamine [cytosol] + Na+ [extracellular] + threonine [extracellular] -> glutamine [extracellular] + Na+ [cytosol] + threonine [cytosol]
   Genes: SLC7A6 or SLC1A5
   Evidence: PMID 14770309, 14770310

492. HMR_5630
   glutamine [extracellular] + homoserine [cytosol] + Na+ [extracellular] -> glutamine [cytosol] + homoserine [extracellular] + Na+ [cytosol]
   Genes: SLC7A6 or SLC7A5
   Evidence: PMID 14770309, 14770310

493. HMR_5814
   glutamine [cytosol] + isoleucine [extracellular] + Na+ [extracellular] -> glutamine [extracellular] + isoleucine [cytosol] + Na+ [cytosol]
   Genes: SLC7A6
   Evidence: PMID 14770309, 14770310

494. HMR_5631
   glutamine [extracellular] + isoleucine [cytosol] + Na+ [extracellular] -> glutamine [cytosol] + isoleucine [extracellular] + Na+ [cytosol]
   Genes: SLC7A6 or SLC7A5
   Evidence: PMID 14770309, 14770310

495. HMR_5092
   isoleucine [cytosol] <-> isoleucine [extracellular]
   Genes: SLC7A5 or SLC36A1 or SLC7A1 or SLC43A1 or SLC7A7 or SLC43A2
   Evidence: PMID 12930836, 16288981, 911815, 10049700, 10574970, 11389679, 11557028, 11564694, 12824232, 14574404

496. HMR_5511
   isoleucine [cytosol] + serine [extracellular] <-> isoleucine [extracellular] + serine [cytosol]
   Genes: SLC7A5
   Evidence: PMID 14770309, 14770310

497. HMR_5522
   isoleucine [cytosol] + methionine [extracellular] <-> isoleucine [extracellular] + methionine [cytosol]
   Genes: SLC7A5
   Evidence: PMID 14770309, 14770310

498. HMR_5532
   isoleucine [cytosol] + tryptophan [extracellular] <-> isoleucine [extracellular] + tryptophan [cytosol]
   Genes: SLC7A5 or ABCA1
   Evidence: PMID 14770309, 14770310

499. HMR_5541
   isoleucine [cytosol] + phenylalanine [extracellular] <-> isoleucine [extracellular] + phenylalanine [cytosol]
   Genes: SLC7A5 or ABCA1
   Evidence: PMID 14770309, 14770310

500. HMR_5549
   isoleucine [cytosol] + tyrosine [extracellular] <-> isoleucine [extracellular] + tyrosine [cytosol]
   Genes: SLC7A5
   Evidence: PMID 14770309, 14770310

501. HMR_5562
   isoleucine [cytosol] + leucine [extracellular] <-> isoleucine [extracellular] + leucine [cytosol]
   Genes: SLC7A5
   Evidence: PMID 14770309, 14770310

502. HMR_5567
   isoleucine [cytosol] + proline [extracellular] <-> isoleucine [extracellular] + proline [cytosol]
   Genes: SLC7A5
   Evidence: PMID 14770309, 14770310

503. HMR_5574
   isoleucine [cytosol] + valine [extracellular] <-> isoleucine [extracellular] + valine [cytosol]
   Genes: SLC7A5
   Evidence: PMID 14770309, 14770310

504. HMR_5576
   isoleucine [cytosol] + threonine [extracellular] <-> isoleucine [extracellular] + threonine [cytosol]
   Genes: SLC7A5
   Evidence: PMID 14770309, 14770310

505. HMR_5815
   isoleucine [extracellular] + Na+ [extracellular] + serine [cytosol] -> isoleucine [cytosol] + Na+ [cytosol] + serine [extracellular]
   Genes: SLC7A6
   Evidence: PMID 14770309, 14770310

506. HMR_5646
   isoleucine [cytosol] + Na+ [extracellular] + serine [extracellular] -> isoleucine [extracellular] + Na+ [cytosol] + serine [cytosol]
   Genes: SLC7A6 or SLC7A5
   Evidence: PMID 14770309, 14770310

507. HMR_5816
   isoleucine [extracellular] + methionine [cytosol] + Na+ [extracellular] -> isoleucine [cytosol] + methionine [extracellular] + Na+ [cytosol]
   Genes: SLC7A6
   Evidence: PMID 14770309, 14770310

508. HMR_5661
   isoleucine [cytosol] + methionine [extracellular] + Na+ [extracellular] -> isoleucine [extracellular] + methionine [cytosol] + Na+ [cytosol]
   Genes: SLC7A6 or SLC7A5
   Evidence: PMID 14770309, 14770310

509. HMR_5817
   isoleucine [extracellular] + Na+ [extracellular] + tryptophan [cytosol] -> isoleucine [cytosol] + Na+ [cytosol] + tryptophan [extracellular]
   Genes: SLC7A6
   Evidence: PMID 14770309, 14770310

510. HMR_5676
   isoleucine [cytosol] + Na+ [extracellular] + tryptophan [extracellular] -> isoleucine [extracellular] + Na+ [cytosol] + tryptophan [cytosol]
   Genes: SLC7A6 or SLC7A5
   Evidence: PMID 14770309, 14770310

511. HMR_5818
   isoleucine [extracellular] + Na+ [extracellular] + phenylalanine [cytosol] -> isoleucine [cytosol] + Na+ [cytosol] + phenylalanine [extracellular]
   Genes: SLC7A6
   Evidence: PMID 14770309, 14770310

512. HMR_5691
   isoleucine [cytosol] + Na+ [extracellular] + phenylalanine [extracellular] -> isoleucine [extracellular] + Na+ [cytosol] + phenylalanine [cytosol]
   Genes: SLC7A6
   Evidence: PMID 14770309, 14770310

513. HMR_5819
   isoleucine [extracellular] + Na+ [extracellular] + tyrosine [cytosol] -> isoleucine [cytosol] + Na+ [cytosol] + tyrosine [extracellular]
   Genes: SLC7A6
   Evidence: PMID 14770309, 14770310

514. HMR_5706
   isoleucine [cytosol] + Na+ [extracellular] + tyrosine [extracellular] -> isoleucine [extracellular] + Na+ [cytosol] + tyrosine [cytosol]
   Genes: SLC7A6
   Evidence: PMID 14770309, 14770310

515. HMR_5821
   isoleucine [extracellular] + leucine [cytosol] + Na+ [extracellular] -> isoleucine [cytosol] + leucine [extracellular] + Na+ [cytosol]
   Genes: SLC7A6
   Evidence: PMID 14770309, 14770310

516. HMR_5736
   isoleucine [cytosol] + leucine [extracellular] + Na+ [extracellular] -> isoleucine [extracellular] + leucine [cytosol] + Na+ [cytosol]
   Genes: SLC7A6
   Evidence: PMID 14770309, 14770310

517. HMR_5822
   isoleucine [extracellular] + Na+ [extracellular] + proline [cytosol] -> isoleucine [cytosol] + Na+ [cytosol] + proline [extracellular]
   Genes: SLC7A6
   Evidence: PMID 14770309, 14770310

518. HMR_5751
   isoleucine [cytosol] + Na+ [extracellular] + proline [extracellular] -> isoleucine [extracellular] + Na+ [cytosol] + proline [cytosol]
   Genes: SLC7A6
   Evidence: PMID 14770309, 14770310

519. HMR_5824
   isoleucine [extracellular] + Na+ [extracellular] + valine [cytosol] -> isoleucine [cytosol] + Na+ [cytosol] + valine [extracellular]
   Genes: SLC7A6
   Evidence: PMID 14770309, 14770310

520. HMR_5781
   isoleucine [cytosol] + Na+ [extracellular] + valine [extracellular] -> isoleucine [extracellular] + Na+ [cytosol] + valine [cytosol]
   Genes: SLC7A6
   Evidence: PMID 14770309, 14770310

521. HMR_5825
   isoleucine [extracellular] + Na+ [extracellular] + threonine [cytosol] -> isoleucine [cytosol] + Na+ [cytosol] + threonine [extracellular]
   Genes: SLC7A6
   Evidence: PMID 14770309, 14770310

522. HMR_5796
   isoleucine [cytosol] + Na+ [extracellular] + threonine [extracellular] -> isoleucine [extracellular] + Na+ [cytosol] + threonine [cytosol]
   Genes: SLC7A6
   Evidence: PMID 14770309, 14770310

523. HMR_5826
   homoserine [cytosol] + isoleucine [extracellular] + Na+ [extracellular] -> homoserine [extracellular] + isoleucine [cytosol] + Na+ [cytosol]
   Genes: SLC7A6
   Evidence: PMID 14770309, 14770310

524. HMR_5800
   homoserine [extracellular] + Na+ [extracellular] + serine [cytosol] -> homoserine [cytosol] + Na+ [cytosol] + serine [extracellular]
   Genes: SLC7A6
   Evidence: PMID 14770309, 14770310

525. HMR_5645
   homoserine [cytosol] + Na+ [extracellular] + serine [extracellular] -> homoserine [extracellular] + Na+ [cytosol] + serine [cytosol]
   Genes: SLC7A6 or SLC7A5
   Evidence: PMID 14770309, 14770310

526. HMR_5801
   homoserine [extracellular] + methionine [cytosol] + Na+ [extracellular] -> homoserine [cytosol] + methionine [extracellular] + Na+ [cytosol]
   Genes: SLC7A6
   Evidence: PMID 14770309, 14770310

527. HMR_5660
   homoserine [cytosol] + methionine [extracellular] + Na+ [extracellular] -> homoserine [extracellular] + methionine [cytosol] + Na+ [cytosol]
   Genes: SLC7A6 or SLC7A5
   Evidence: PMID 14770309, 14770310

528. HMR_5802
   homoserine [extracellular] + Na+ [extracellular] + tryptophan [cytosol] -> homoserine [cytosol] + Na+ [cytosol] + tryptophan [extracellular]
   Genes: SLC7A6
   Evidence: PMID 14770309, 14770310

529. HMR_5675
   homoserine [cytosol] + Na+ [extracellular] + tryptophan [extracellular] -> homoserine [extracellular] + Na+ [cytosol] + tryptophan [cytosol]
   Genes: SLC7A6 or SLC7A5
   Evidence: PMID 14770309, 14770310

530. HMR_5803
   homoserine [extracellular] + Na+ [extracellular] + phenylalanine [cytosol] -> homoserine [cytosol] + Na+ [cytosol] + phenylalanine [extracellular]
   Genes: SLC7A6
   Evidence: PMID 14770309, 14770310

531. HMR_5690
   homoserine [cytosol] + Na+ [extracellular] + phenylalanine [extracellular] -> homoserine [extracellular] + Na+ [cytosol] + phenylalanine [cytosol]
   Genes: SLC7A6
   Evidence: PMID 14770309, 14770310

532. HMR_5804
   homoserine [extracellular] + Na+ [extracellular] + tyrosine [cytosol] -> homoserine [cytosol] + Na+ [cytosol] + tyrosine [extracellular]
   Genes: SLC7A6
   Evidence: PMID 14770309, 14770310

533. HMR_5705
   homoserine [cytosol] + Na+ [extracellular] + tyrosine [extracellular] -> homoserine [extracellular] + Na+ [cytosol] + tyrosine [cytosol]
   Genes: SLC7A6
   Evidence: PMID 14770309, 14770310

534. HMR_5806
   homoserine [extracellular] + leucine [cytosol] + Na+ [extracellular] -> homoserine [cytosol] + leucine [extracellular] + Na+ [cytosol]
   Genes: SLC7A6
   Evidence: PMID 14770309, 14770310

535. HMR_5735
   homoserine [cytosol] + leucine [extracellular] + Na+ [extracellular] -> homoserine [extracellular] + leucine [cytosol] + Na+ [cytosol]
   Genes: SLC7A6
   Evidence: PMID 14770309, 14770310

536. HMR_5807
   homoserine [extracellular] + Na+ [extracellular] + proline [cytosol] -> homoserine [cytosol] + Na+ [cytosol] + proline [extracellular]
   Genes: SLC7A6
   Evidence: PMID 14770309, 14770310

537. HMR_5750
   homoserine [cytosol] + Na+ [extracellular] + proline [extracellular] -> homoserine [extracellular] + Na+ [cytosol] + proline [cytosol]
   Genes: SLC7A6
   Evidence: PMID 14770309, 14770310

538. HMR_5809
   homoserine [extracellular] + Na+ [extracellular] + valine [cytosol] -> homoserine [cytosol] + Na+ [cytosol] + valine [extracellular]
   Genes: SLC7A6
   Evidence: PMID 14770309, 14770310

539. HMR_5780
   homoserine [cytosol] + Na+ [extracellular] + valine [extracellular] -> homoserine [extracellular] + Na+ [cytosol] + valine [cytosol]
   Genes: SLC7A6
   Evidence: PMID 14770309, 14770310

540. HMR_5810
   homoserine [extracellular] + Na+ [extracellular] + threonine [cytosol] -> homoserine [cytosol] + Na+ [cytosol] + threonine [extracellular]
   Genes: SLC7A6
   Evidence: PMID 14770309, 14770310

541. HMR_5795
   homoserine [cytosol] + Na+ [extracellular] + threonine [extracellular] -> homoserine [extracellular] + Na+ [cytosol] + threonine [cytosol]
   Genes: SLC7A6
   Evidence: PMID 14770309, 14770310

542. HMR_5811
   homoserine [extracellular] + isoleucine [cytosol] + Na+ [extracellular] -> homoserine [cytosol] + isoleucine [extracellular] + Na+ [cytosol]
   Genes: SLC7A6
   Evidence: PMID 14770309, 14770310

543. HMR_5902
   isoleucine [extracellular] + lysine [cytosol] + Na+ [extracellular] -> isoleucine [cytosol] + lysine [extracellular] + Na+ [cytosol]
   Genes: SLC7A6
   Evidence: PMID 14770309, 14770310

544. HMR_8917
   lysine [extracellular] + Na+ [extracellular] -> lysine [cytosol] + Na+ [cytosol]
   Genes: SLC22A5

545. HMR_5837
   glutamine [extracellular] + lysine [cytosol] + Na+ [extracellular] -> glutamine [cytosol] + lysine [extracellular] + Na+ [cytosol]
   Genes: SLC7A6
   Evidence: PMID 14770309, 14770310

546. HMR_9596
   chloride [extracellular] + lysine [extracellular] + 2 Na+ [extracellular] -> chloride [cytosol] + lysine [cytosol] + 2 Na+ [cytosol]
   Genes: SLC6A9

547. HMR_5842
   lysine [cytosol] + Na+ [extracellular] + serine [extracellular] -> lysine [extracellular] + Na+ [cytosol] + serine [cytosol]
   Genes: SLC7A6 or SLC7A7
   Evidence: PMID 14770309, 14770310

548. HMR_5501
   serine [cytosol] + tryptophan [extracellular] <-> serine [extracellular] + tryptophan [cytosol]
   Genes: SLC7A5
   Evidence: PMID 14770309, 14770310

549. HMR_5079
   serine [extracellular] -> serine [cytosol]
   Genes: SLC7A5 or SLC36A1 or SLC7A1 or SLC43A1 or SLC7A7 or SLC43A2
   Evidence: PMID 12930836, 16288981, 911815, 10049700, 10574970, 11389679, 11557028, 11564694, 12824232, 14574404

550. HMR_5502
   phenylalanine [cytosol] + serine [extracellular] <-> phenylalanine [extracellular] + serine [cytosol]
   Genes: SLC7A5
   Evidence: PMID 14770309, 14770310

551. HMR_5082
   phenylalanine [cytosol] <-> phenylalanine [extracellular]
   Genes: SLC7A5 or SLC36A1 or SLC7A1 or SLC43A1 or SLC7A7 or SLC43A2
   Evidence: PMID 12930836, 16288981, 911815, 10049700, 10574970, 11389679, 11557028, 11564694, 12824232, 14574404

552. HMR_5319
   Na+ [extracellular] + phenylalanine [extracellular] -> Na+ [cytosol] + phenylalanine [cytosol]
   Genes: SLC38A1 or SLC38A2 or SLC7A1

553. HMR_5523
   phenylalanine [cytosol] + tryptophan [extracellular] <-> phenylalanine [extracellular] + tryptophan [cytosol]
   Genes: SLC7A5
   Evidence: PMID 14770309, 14770310

554. HMR_5533
   phenylalanine [cytosol] + tyrosine [extracellular] <-> phenylalanine [extracellular] + tyrosine [cytosol]
   Genes: SLC7A5 or ABCA1
   Evidence: PMID 14770309, 14770310

555. HMR_5536
   phenylalanine [cytosol] + proline [extracellular] <-> phenylalanine [extracellular] + proline [cytosol]
   Genes: SLC7A5 or ABCA1
   Evidence: PMID 14770309, 14770310

556. HMR_5538
   phenylalanine [cytosol] + valine [extracellular] <-> phenylalanine [extracellular] + valine [cytosol]
   Genes: SLC7A5 or ABCA1
   Evidence: PMID 14770309, 14770310

557. HMR_5539
   phenylalanine [cytosol] + threonine [extracellular] <-> phenylalanine [extracellular] + threonine [cytosol]
   Genes: SLC7A5 or ABCA1
   Evidence: PMID 14770309, 14770310

558. HMR_5680
   Na+ [extracellular] + phenylalanine [extracellular] + serine [cytosol] -> Na+ [cytosol] + phenylalanine [cytosol] + serine [extracellular]
   Genes: SLC7A6
   Evidence: PMID 14770309, 14770310

559. HMR_5637
   Na+ [extracellular] + phenylalanine [cytosol] + serine [extracellular] -> Na+ [cytosol] + phenylalanine [extracellular] + serine [cytosol]
   Genes: SLC7A6 or SLC7A5
   Evidence: PMID 14770309, 14770310

560. HMR_5681
   methionine [cytosol] + Na+ [extracellular] + phenylalanine [extracellular] -> methionine [extracellular] + Na+ [cytosol] + phenylalanine [cytosol]
   Genes: SLC7A6
   Evidence: PMID 14770309, 14770310

561. HMR_5519
   methionine [cytosol] + valine [extracellular] <-> methionine [extracellular] + valine [cytosol]
   Genes: SLC7A5
   Evidence: PMID 14770309, 14770310

562. HMR_5520
   methionine [cytosol] + threonine [extracellular] <-> methionine [extracellular] + threonine [cytosol]
   Genes: SLC7A5
   Evidence: PMID 14770309, 14770310

563. HMR_5650
   methionine [extracellular] + Na+ [extracellular] + serine [cytosol] -> methionine [cytosol] + Na+ [cytosol] + serine [extracellular]
   Genes: SLC7A6 or SLC7A5
   Evidence: PMID 14770309, 14770310

564. HMR_5635
   methionine [cytosol] + Na+ [extracellular] + serine [extracellular] -> methionine [extracellular] + Na+ [cytosol] + serine [cytosol]
   Genes: SLC7A6 or SLC7A5
   Evidence: PMID 14770309, 14770310

565. HMR_5651
   methionine [extracellular] + Na+ [extracellular] + tryptophan [cytosol] -> methionine [cytosol] + Na+ [cytosol] + tryptophan [extracellular]
   Genes: SLC7A6 or SLC7A5
   Evidence: PMID 14770309, 14770310

566. HMR_5666
   methionine [cytosol] + Na+ [extracellular] + tryptophan [extracellular] -> methionine [extracellular] + Na+ [cytosol] + tryptophan [cytosol]
   Genes: SLC7A6 or SLC7A5
   Evidence: PMID 14770309, 14770310

567. HMR_5652
   methionine [extracellular] + Na+ [extracellular] + phenylalanine [cytosol] -> methionine [cytosol] + Na+ [cytosol] + phenylalanine [extracellular]
   Genes: SLC7A6 or SLC7A5
   Evidence: PMID 14770309, 14770310

568. HMR_5696
   methionine [cytosol] + Na+ [extracellular] + tyrosine [extracellular] -> methionine [extracellular] + Na+ [cytosol] + tyrosine [cytosol]
   Genes: SLC7A6
   Evidence: PMID 14770309, 14770310

569. HMR_5653
   methionine [extracellular] + Na+ [extracellular] + tyrosine [cytosol] -> methionine [cytosol] + Na+ [cytosol] + tyrosine [extracellular]
   Genes: SLC7A6 or SLC7A5
   Evidence: PMID 14770309, 14770310

Subsystem: Transport reactions